SRR9220554.asm1 (Gibbons-Lab/2021_microbiome_course_data): Redox Metabolism
Organism: an organism or community that the file does not name
4 reactions and 5 genes.
The model file names no subsystems; reactions are grouped by the subsystem or pathway that their identifiers have in BiGG, VMH, KEGG or MetaCyc, so a group may be only a fragment of its pathway.

reaction | equation | compartment | EC | gene rule | PMID
ALDD1: Aldehyde dehydrogenase  formaldehyde  NAD | Formaldehyde + H2O + NAD+ -> Formate + 2 H+ + NADH | cytosol | 1.2.1.46 | k141_22_52 or k141_23_340 | -
FCOAH2: Formyl coa hydrolase | Formyl-CoA(4-) + H2O -> CoA + Formate + H+ | cytosol | 3.1.2.10 | k141_23_226 | -
CMCBTFL | Carboxymycobactin T (R=8 carbon, final carbon is carboxyl group) [cytosol] + Iron (Fe3+) [extracellular space] -> Iron(III) chelated carboxymycobactin T (R=8 carbon, final carbon is carboxyl group) [cytosol] | several | - | k141_23_583 and k141_3_13 | -
CMCBTFU | Iron(III) chelated carboxymycobactin T (R=8 carbon, final carbon is carboxyl group) -> Carboxymycobactin T (R=8 carbon, final carbon is carboxyl group) + Iron (Fe3+) + H+ | cytosol | - | k141_23_583 and k141_3_13 | -

Genes: k141_22_52, k141_23_340, k141_23_583, k141_3_13, k141_23_226